A KEGG organism pathway
Organism: Geobacter sp. M18 (Prokaryotes > Bacteria > Thermodesulfobacteriota > Geobacter)
Derived from the reference map by orthology, which does not show that the pathway is active here.

[Genes]
- GM18_0239: putative PAS/PAC sensor protein [K02342; EC 2.7.7.7]
- GM18_2185: Exonuclease RNase T and DNA polymerase III [K02342; EC 2.7.7.7]
- GM18_3066: DNA polymerase III, alpha subunit [K02337; EC 2.7.7.7]
- GM18_0169: DNA polymerase III, subunits gamma and tau [K02343; EC 2.7.7.7]
- GM18_3247: DNA polymerase III, delta prime subunit [K02341; EC 2.7.7.7]
- GM18_3596: DNA polymerase III, delta subunit [K02340; EC 2.7.7.7]
- GM18_0002: DNA polymerase III, beta subunit [K02338; EC 2.7.7.7]
- GM18_2669: replicative DNA helicase [K02314; EC 5.6.2.3]
- GM18_4144: DNA primase [K02316; EC 2.7.7.101]
- GM18_2979: DNA primase catalytic core domain protein [K02316; EC 2.7.7.101]
- GM18_4442: single-strand binding protein [K03111]
- GM18_2311: ribonuclease H [K03469; EC 3.1.26.4]
- GM18_0676: Ribonuclease H [K03470; EC 3.1.26.4]
- GM18_0443: DNA polymerase I [K02335; EC 2.7.7.7]
- GM18_1195: DNA ligase, NAD-dependent [K01972; EC 6.5.1.2]

This pathway is DNA replication - Geobacter sp. M18.
KEGG pathway geb03030
Class: Genetic Information Processing > Replication and repair
